NT5013 (franciscozorrilla/melanie_screen_GEMs): Methylglyoxal Metabolism
Organism: an organism or community that the file does not name
4 reactions and 6 genes.
The model file names no subsystems; reactions are grouped by the subsystem or pathway that their identifiers have in BiGG, VMH, KEGG or MetaCyc, so a group may be only a fragment of its pathway.

reaction | equation | compartment | EC | gene rule | PMID
Hydroxyacylglutathione hydrolase | H2O + (R)-S-Lactoylglutathione → Reduced glutathione + H+ + D-Lactate | cytosol | 3.1.2.6 | NZ_CABKNR010000013_1_56 | -
Methylglyoxal synthase | Dihydroxyacetone phosphate → Methylglyoxal + Phosphate | cytosol | 4.2.3.3 | NZ_CABKNR010000011_1_151 or NZ_CABKNR010000011_1_36 or NZ_CABKNR010000011_1_664 (can also be spontaneous) | -
Aldose reductase (methylglyoxal) | H+ + Methylglyoxal + NADPH → Acetol + NADP+ | cytosol | 1.1.1.- | NZ_CABKNR010000011_1_471 | -
D-Lactaldehyde:NAD+ 1-oxidoreductase | H+ + Methylglyoxal + NADH → D-Lactaldehyde + NAD+ | cytosol | 1.1.1.79 | NZ_CABKNR010000016_1_194 | -

Genes: NZ_CABKNR010000011_1_471, NZ_CABKNR010000013_1_56, NZ_CABKNR010000016_1_194, NZ_CABKNR010000011_1_151, NZ_CABKNR010000011_1_36, NZ_CABKNR010000011_1_664